# Biosynthesis of secondary metabolites - Lacticaseibacillus paracasei subsp. paracasei 8700:2 (part 1 of 2)
KEGG pathway lpi01110
Organism: Lacticaseibacillus paracasei subsp. paracasei 8700:2 (Prokaryotes > Bacteria > Bacilli > Lacticaseibacillus)
Projected from a reference pathway through KEGG orthologs, so not all of it need apply to this organism.
Class: Pathway map

Histidine biosynthesis, PRPP => histidine (module M00026, complete in this genome):
(1) 5-Phospho-alpha-D-ribose 1-diphosphate <=> 1-(5-Phospho-D-ribosyl)-ATP. 1-(5-Phospho-D-ribosyl)-ATP + Diphosphate <=> ATP + 5-Phospho-alpha-D-ribose 1-diphosphate (R01071, EC 2.4.2.17). Catalysed by ATP phosphoribosyltransferase: LBPG_00395; ATP phosphoribosyltransferase regulatory subunit: LBPG_00394.
(2) 1-(5-Phospho-D-ribosyl)-ATP <=> Phosphoribosyl-AMP. 1-(5-Phospho-D-ribosyl)-ATP + H2O <=> Phosphoribosyl-AMP + Diphosphate (R04035, EC 3.6.1.31). Catalysed by phosphoribosyl-ATP pyrophosphohydrolase: LBPG_00402.
(3) Phosphoribosyl-AMP <=> 5-(5-Phospho-D-ribosylaminoformimino)-1-(5-phosphoribosyl)-imidazole-4-carboxamide. Phosphoribosyl-AMP + H2O <=> 5-(5-Phospho-D-ribosylaminoformimino)-1-(5-phosphoribosyl)-imidazole-4-carboxamide (R04037, EC 3.5.4.19). Catalysed by phosphoribosyl-AMP cyclohydrolase: LBPG_00401.
(4) 5-(5-Phospho-D-ribosylaminoformimino)-1-(5-phosphoribosyl)-imidazole-4-carboxamide <=> N-(5'-Phospho-D-1'-ribulosylformimino)-5-amino-1-(5''-phospho-D-ribosyl)-4-imidazolecarboxamide (R04640, EC 5.3.1.16). Catalysed by phosphoribosylformimino-5-aminoimidazole carboxamide ribotide isomerase: LBPG_00399.
(5) N-(5'-Phospho-D-1'-ribulosylformimino)-5-amino-1-(5''-phospho-D-ribosyl)-4-imidazolecarboxamide <=> D-erythro-1-(Imidazol-4-yl)glycerol 3-phosphate. N-(5'-Phospho-D-1'-ribulosylformimino)-5-amino-1-(5''-phospho-D-ribosyl)-4-imidazolecarboxamide + L-Glutamine <=> D-erythro-1-(Imidazol-4-yl)glycerol 3-phosphate + 1-(5'-Phosphoribosyl)-5-amino-4-imidazolecarboxamide + L-Glutamate (R04558, EC 4.3.2.10). Catalysed by imidazole glycerol-phosphate synthase subunit HisF: LBPG_00400; imidazole glycerol-phosphate synthase subunit HisH: LBPG_00398.
(6) D-erythro-1-(Imidazol-4-yl)glycerol 3-phosphate <=> 3-(Imidazol-4-yl)-2-oxopropyl phosphate. D-erythro-1-(Imidazol-4-yl)glycerol 3-phosphate <=> 3-(Imidazol-4-yl)-2-oxopropyl phosphate + H2O (R03457, EC 4.2.1.19). Catalysed by imidazoleglycerol-phosphate dehydratase: LBPG_00397.
(7) 3-(Imidazol-4-yl)-2-oxopropyl phosphate <=> L-Histidinol phosphate. L-Histidinol phosphate + 2-Oxoglutarate <=> 3-(Imidazol-4-yl)-2-oxopropyl phosphate + L-Glutamate (R03243, EC 2.6.1.9). Catalysed by histidinol-phosphate aminotransferase: LBPG_00393, LBPG_00403.
(8) L-Histidinol phosphate <=> L-Histidinol. L-Histidinol phosphate + H2O <=> L-Histidinol + Orthophosphate (R03013, EC 3.1.3.15). Catalysed by histidinol-phosphatase (PHP family): LBPG_03059.
(9) L-Histidinol <=> L-Histidinal. L-Histidinol + NAD+ <=> L-Histidinal + NADH + H+ (R03012, EC 1.1.1.23). Catalysed by histidinol dehydrogenase: LBPG_00396.
(10) L-Histidinal <=> L-Histidine. L-Histidinal + H2O + NAD+ <=> L-Histidine + NADH + H+ (R01163, EC 1.1.1.23). Catalysed by histidinol dehydrogenase: LBPG_00396.

Threonine biosynthesis, aspartate => homoserine => threonine (module M00018, complete in this genome):
(1) L-Aspartate <=> 4-Phospho-L-aspartate. ATP + L-Aspartate <=> ADP + 4-Phospho-L-aspartate (R00480, EC 2.7.2.4). Catalysed by aspartate kinase: LBPG_01645, LBPG_02073.
(2) 4-Phospho-L-aspartate <=> L-Aspartate 4-semialdehyde. L-Aspartate 4-semialdehyde + Orthophosphate + NADP+ <=> 4-Phospho-L-aspartate + NADPH + H+ (R02291, EC 1.2.1.11). Catalysed by aspartate-semialdehyde dehydrogenase: LBPG_01647.
(3) L-Aspartate 4-semialdehyde <=> L-Homoserine. L-Homoserine + NAD+ <=> L-Aspartate 4-semialdehyde + NADH + H+ (R01773, EC 1.1.1.3). Catalysed by homoserine dehydrogenase: LBPG_02072. Alternatively: L-Homoserine + NADP+ <=> L-Aspartate 4-semialdehyde + NADPH + H+ (R01775, EC 1.1.1.3). Catalysed by homoserine dehydrogenase: LBPG_02072.
(4) L-Homoserine <=> O-Phospho-L-homoserine. ATP + L-Homoserine <=> ADP + O-Phospho-L-homoserine (R01771, EC 2.7.1.39). Catalysed by homoserine kinase: LBPG_02070.
(5) O-Phospho-L-homoserine <=> L-Threonine. O-Phospho-L-homoserine + H2O <=> L-Threonine + Orthophosphate (R01466, EC 4.2.3.1). Catalysed by threonine synthase: LBPG_02071.

C10-C20 isoprenoid biosynthesis, bacteria (module M00364, complete in this genome):
(1) Dimethylallyl diphosphate + Isopentenyl diphosphate <=> Geranyl diphosphate. Dimethylallyl diphosphate + Isopentenyl diphosphate <=> Diphosphate + Geranyl diphosphate (R01658, EC 2.5.1.1). Catalysed by geranylgeranyl diphosphate synthase, type II: LBPG_00912.
(2) Geranyl diphosphate + Isopentenyl diphosphate <=> trans,trans-Farnesyl diphosphate. Geranyl diphosphate + Isopentenyl diphosphate <=> Diphosphate + trans,trans-Farnesyl diphosphate (R02003, EC 2.5.1.10). Catalysed by geranylgeranyl diphosphate synthase, type II: LBPG_00912.
(3) trans,trans-Farnesyl diphosphate + Isopentenyl diphosphate <=> Geranylgeranyl diphosphate. trans,trans-Farnesyl diphosphate + Isopentenyl diphosphate <=> Diphosphate + Geranylgeranyl diphosphate (R02061, EC 2.5.1.29). Catalysed by geranylgeranyl diphosphate synthase, type II: LBPG_00912.

Cysteine biosynthesis, serine => cysteine (module M00021, complete in this genome):
(1) L-Serine <=> O-Acetyl-L-serine. L-Serine + Acetyl-CoA <=> O-Acetyl-L-serine + CoA (R00586, EC 2.3.1.30). Catalysed by serine O-acetyltransferase: LBPG_02660.
(2) O-Acetyl-L-serine + Hydrogen sulfide <=> L-Cysteine. O-Acetyl-L-serine + Hydrogen sulfide <=> L-Cysteine + Acetate (R00897, EC 2.5.1.47). Catalysed by cysteine synthase: LBPG_02661.

Lysine biosynthesis, DAP aminotransferase pathway, aspartate => lysine (module M00527, partly present):
(1) L-Aspartate <=> 4-Phospho-L-aspartate. Reaction R00480 (LBPG_01645, LBPG_02073), as in step 1 of module M00018.
(2) 4-Phospho-L-aspartate <=> L-Aspartate 4-semialdehyde. Reaction R02291 (LBPG_01647), as in step 2 of module M00018.
(3) L-Aspartate 4-semialdehyde <=> (2S,4S)-4-Hydroxy-2,3,4,5-tetrahydrodipicolinate. L-Aspartate 4-semialdehyde + Pyruvate <=> (2S,4S)-4-Hydroxy-2,3,4,5-tetrahydrodipicolinate + H2O (R10147, EC 4.3.3.7). Catalysed by 4-hydroxy-tetrahydrodipicolinate synthase: LBPG_01305, LBPG_01641.
(4) (2S,4S)-4-Hydroxy-2,3,4,5-tetrahydrodipicolinate <=> 2,3,4,5-Tetrahydrodipicolinate. 2,3,4,5-Tetrahydrodipicolinate + NAD+ + H2O <=> (2S,4S)-4-Hydroxy-2,3,4,5-tetrahydrodipicolinate + NADH + H+ (R04198, EC 1.17.1.8). Catalysed by 4-hydroxy-tetrahydrodipicolinate reductase: LBPG_01640. Alternatively: 2,3,4,5-Tetrahydrodipicolinate + NADP+ + H2O <=> (2S,4S)-4-Hydroxy-2,3,4,5-tetrahydrodipicolinate + NADPH + H+ (R04199, EC 1.17.1.8). Catalysed by 4-hydroxy-tetrahydrodipicolinate reductase: LBPG_01640.
(5) 2,3,4,5-Tetrahydrodipicolinate <=> LL-2,6-Diaminoheptanedioate. Reaction R07613. No gene is listed for this step.
(6) LL-2,6-Diaminoheptanedioate <=> meso-2,6-Diaminoheptanedioate (R02735, EC 5.1.1.7). Catalysed by diaminopimelate epimerase: LBPG_01646.
(7) meso-2,6-Diaminoheptanedioate <=> L-Lysine. meso-2,6-Diaminoheptanedioate <=> L-Lysine + CO2 (R00451, EC 4.1.1.20). Catalysed by diaminopimelate decarboxylase: LBPG_01644.

C5 isoprenoid biosynthesis, mevalonate pathway (module M00095, partly present):
(1) Acetyl-CoA <=> Acetoacetyl-CoA. 2 Acetyl-CoA <=> CoA + Acetoacetyl-CoA (R00238, EC 2.3.1.9). Catalysed by acetyl-CoA C-acetyltransferase: LBPG_01061.
(2) Acetoacetyl-CoA + Acetyl-CoA <=> (S)-3-Hydroxy-3-methylglutaryl-CoA. (S)-3-Hydroxy-3-methylglutaryl-CoA + CoA <=> Acetyl-CoA + H2O + Acetoacetyl-CoA (R01978, EC 2.3.3.10). Catalysed by hydroxymethylglutaryl-CoA synthase: LBPG_01059.
(3) (S)-3-Hydroxy-3-methylglutaryl-CoA <=> (R)-Mevalonate. Reaction R02082. No gene is listed for this step.
(4) (R)-Mevalonate <=> (R)-5-Phosphomevalonate. ATP + (R)-Mevalonate <=> ADP + (R)-5-Phosphomevalonate (R02245, EC 2.7.1.36). Catalysed by mevalonate kinase: LBPG_00340.
(5) (R)-5-Phosphomevalonate <=> (R)-5-Diphosphomevalonate. ATP + (R)-5-Phosphomevalonate <=> ADP + (R)-5-Diphosphomevalonate (R03245, EC 2.7.4.2). Catalysed by phosphomevalonate kinase: LBPG_00718.
(6) (R)-5-Diphosphomevalonate <=> Isopentenyl diphosphate. ATP + (R)-5-Diphosphomevalonate <=> ADP + Orthophosphate + Isopentenyl diphosphate + CO2 (R01121, EC 4.1.1.33). Catalysed by diphosphomevalonate decarboxylase: LBPG_00339.
(7) Isopentenyl diphosphate <=> Dimethylallyl diphosphate (R01123, EC 5.3.3.2). Catalysed by isopentenyl-diphosphate Delta-isomerase: LBPG_00338.

Tryptophan biosynthesis, chorismate => tryptophan (module M00023, partly present):
(1) Chorismate <=> Anthranilate. Reaction R00985 or R00986. No gene is listed for this step.
(2) Anthranilate <=> N-(5-Phospho-D-ribosyl)anthranilate. N-(5-Phospho-D-ribosyl)anthranilate + Diphosphate <=> Anthranilate + 5-Phospho-alpha-D-ribose 1-diphosphate (R01073, EC 2.4.2.18). Catalysed by anthranilate phosphoribosyltransferase: LBPG_01630.
(3) N-(5-Phospho-D-ribosyl)anthranilate <=> 1-(2-Carboxyphenylamino)-1-deoxy-D-ribulose 5-phosphate (R03509, EC 5.3.1.24). Catalysed by phosphoribosylanthranilate isomerase: LBPG_01628.
(4) 1-(2-Carboxyphenylamino)-1-deoxy-D-ribulose 5-phosphate <=> Indoleglycerol phosphate. 1-(2-Carboxyphenylamino)-1-deoxy-D-ribulose 5-phosphate <=> Indoleglycerol phosphate + CO2 + H2O (R03508, EC 4.1.1.48). Catalysed by indole-3-glycerol phosphate synthase: LBPG_01629.
(5) Indoleglycerol phosphate <=> L-Tryptophan. L-Serine + Indoleglycerol phosphate <=> L-Tryptophan + D-Glyceraldehyde 3-phosphate + H2O (R02722, EC 4.2.1.20). Catalysed by tryptophan synthase alpha chain: LBPG_01626; tryptophan synthase beta chain: LBPG_01627.

Ornithine-ammonia cycle (module M00978, partly present):
(1) Ammonia <=> L-Glutamine. ATP + L-Glutamate + Ammonia <=> ADP + Orthophosphate + L-Glutamine (R00253, EC 6.3.1.2). Catalysed by glutamine synthetase: LBPG_00927, LBPG_02624.
(2) L-Glutamine <=> Carbamoyl phosphate. 2 ATP + L-Glutamine + HCO3- + H2O <=> 2 ADP + Orthophosphate + L-Glutamate + Carbamoyl phosphate (R00575, EC 6.3.5.5). Catalysed by carbamoyl-phosphate synthase large subunit: LBPG_00377; carbamoyl-phosphate synthase small subunit: LBPG_00376.
(3) Carbamoyl phosphate <=> L-Citrulline. Reaction R01398. No gene is listed for this step.
(4) L-Citrulline <=> N-(L-Arginino)succinate. ATP + L-Citrulline + L-Aspartate <=> AMP + Diphosphate + N-(L-Arginino)succinate (R01954, EC 6.3.4.5). Catalysed by argininosuccinate synthase: LBPG_01417.
(5) N-(L-Arginino)succinate <=> L-Arginine. N-(L-Arginino)succinate <=> Fumarate + L-Arginine (R01086, EC 4.3.2.1). Catalysed by argininosuccinate lyase: LBPG_01418.
(6) L-Arginine <=> CO2 + Ammonia. Reaction R13308. No gene is listed for this step.

Trehalose biosynthesis, D-glucose-1P => trehalose (module M00565, partly present):
(1) D-Glucose 1-phosphate <=> ADP-glucose. ATP + D-Glucose 1-phosphate <=> Diphosphate + ADP-glucose (R00948, EC 2.7.7.27). Catalysed by glucose-1-phosphate adenylyltransferase: LBPG_01954, LBPG_01955.
(2) ADP-glucose <=> Amylose. ADP-glucose + Amylose <=> ADP + Amylose (R02421, EC 2.4.1.21). Catalysed by starch synthase: LBPG_01953.
(3) Amylose <=> Starch (R02110, EC 2.4.1.18). Catalysed by 1,4-alpha-glucan branching enzyme: LBPG_01956.
(4) Starch <=> Maltodextrin. Reaction R11261. No gene is listed for this step.
(5) Maltodextrin <=> 1-alpha-D-[(1->4)-alpha-D-Glucosyl](n-1)-alpha-D-glucopyranoside. Reaction R01824. No gene is listed for this step.
(6) 1-alpha-D-[(1->4)-alpha-D-Glucosyl](n-1)-alpha-D-glucopyranoside <=> alpha,alpha-Trehalose. Reaction R11256. No gene is listed for this step.

Further reactions:
* (S)-3-Hydroxy-3-methylglutaryl-CoA <=> (R)-Mevalonate. (R)-Mevalonate + CoA + 2 NAD+ <=> (S)-3-Hydroxy-3-methylglutaryl-CoA + 2 NADH + 2 H+ (R02081, EC 1.1.1.88). Catalysed by hydroxymethylglutaryl-CoA reductase: LBPG_01060.
* Pyruvate <=> (S)-2-Acetolactate. (S)-2-Acetolactate + CO2 <=> 2 Pyruvate (R00226, EC 2.2.1.6). Catalysed by acetolactate synthase I/II/III large subunit: LBPG_01824.
* 3-Methyl-2-oxobutanoic acid <=> L-Valine. L-Valine + 2-Oxoglutarate <=> 3-Methyl-2-oxobutanoic acid + L-Glutamate (R01214, EC 2.6.1.42). Catalysed by branched-chain amino acid aminotransferase: LBPG_01957.
* 2-Oxobutanoate <=> (S)-2-Aceto-2-hydroxybutanoate. Pyruvate + 2-Oxobutanoate <=> (S)-2-Aceto-2-hydroxybutanoate + CO2 (R08648, EC 2.2.1.6). Catalysed by acetolactate synthase I/II/III large subunit: LBPG_01824.
* (S)-3-Methyl-2-oxopentanoic acid <=> L-Isoleucine. L-Isoleucine + 2-Oxoglutarate <=> (S)-3-Methyl-2-oxopentanoic acid + L-Glutamate (R02199, EC 2.6.1.42). Catalysed by branched-chain amino acid aminotransferase: LBPG_01957.
* Coproporphyrinogen III <=> Protoporphyrinogen IX. Coproporphyrinogen III + 2 S-Adenosyl-L-methionine <=> Protoporphyrinogen IX + 2 CO2 + 2 L-Methionine + 2 5'-Deoxyadenosine (R06895, EC 1.3.98.3). Catalysed by oxygen-independent coproporphyrinogen III oxidase: LBPG_00270.
* Protoporphyrin <=> Heme. Protoporphyrin + Fe2+ <=> Heme + 2 H+ (R00310, EC 4.98.1.1). Catalysed by protoporphyrin/coproporphyrin ferrochelatase: LBPG_01905.
* 2-Phosphoglycolate <=> Glycolate. 2-Phosphoglycolate + H2O <=> Glycolate + Orthophosphate (R01334, EC 3.1.3.18). Catalysed by phosphoglycolate phosphatase: LBPG_02821.
* Glycolate + Oxygen <=> Glyoxylate + Hydrogen peroxide (R00475, EC 1.1.3.15). Catalysed by glycolate dehydrogenase FAD-linked subunit: LBPG_02234.
* Glyoxylate + L-Glutamate <=> 2-Oxoglutarate + Glycine. Glycine + 2-Oxoglutarate <=> Glyoxylate + L-Glutamate (R00372, EC 2.6.1.-). Catalysed by 2-aminoadipate transaminase: LBPG_01214.
* Glycine <=> L-Serine. 5,10-Methylenetetrahydrofolate + Glycine + H2O <=> Tetrahydrofolate + L-Serine (R00945, EC 2.1.2.1). Catalysed by glycine hydroxymethyltransferase: LBPG_00660.
* Glycine <=> Ammonia. Glycine + Tetrahydrofolate + NAD+ <=> 5,10-Methylenetetrahydrofolate + Ammonia + CO2 + NADH + H+ (R01221, EC 1.4.1.27). Catalysed by dihydrolipoyl dehydrogenase: LBPG_00383, LBPG_00518.
* Riboflavin <=> FMN. ATP + Riboflavin <=> ADP + FMN (R00549, EC 2.7.1.26). Catalysed by riboflavin kinase / FMN adenylyltransferase: LBPG_00269.
* FMN <=> FAD. ATP + FMN <=> Diphosphate + FAD (R00161, EC 2.7.7.2). Catalysed by riboflavin kinase / FMN adenylyltransferase: LBPG_00269.
* 1,4-Dihydroxy-2-naphthoate + all-trans-Polyprenyl diphosphate <=> Demethylmenaquinol. all-trans-Polyprenyl diphosphate + 1,4-Dihydroxy-2-naphthoate <=> Demethylmenaquinol + Diphosphate + CO2 (R10757, EC 2.5.1.74). Catalysed by 1,4-dihydroxy-2-naphthoate polyprenyltransferase: LBPG_02086, LBPG_02214.
* D-Fructose 6-phosphate <=> D-Mannose 6-phosphate. D-Mannose 6-phosphate <=> D-Fructose 6-phosphate (R00772, EC 5.3.1.8). Catalysed by mannose-6-phosphate isomerase: LBPG_02455.
* 4-(Cytidine 5'-diphospho)-2-C-methyl-D-erythritol <=> 2-Phospho-4-(cytidine 5'-diphospho)-2-C-methyl-D-erythritol. 4-(Cytidine 5'-diphospho)-2-C-methyl-D-erythritol + ATP <=> 2-Phospho-4-(cytidine 5'-diphospho)-2-C-methyl-D-erythritol + ADP (R05634, EC 2.7.1.148). Catalysed by 4-diphosphocytidyl-2-C-methyl-D-erythritol kinase: LBPG_01154.
* Anthraniloyl-CoA <=> 2-Methylquinolin-4-ol. Anthraniloyl-CoA + 2 Malonyl-CoA <=> 2-Methylquinolin-4-ol + 3 CO2 + 3 CoA (R12049, EC 2.3.1.-). Catalysed by acyl carrier protein: LBPG_00888, LBPG_02038.
* Indoleglycerol phosphate <=> Indole. Indoleglycerol phosphate <=> Indole + D-Glyceraldehyde 3-phosphate (R02340, EC 4.2.1.20). Catalysed by tryptophan synthase alpha chain: LBPG_01626; tryptophan synthase beta chain: LBPG_01627.
* L-Methionine <=> S-Adenosyl-L-methionine. Orthophosphate + Diphosphate + S-Adenosyl-L-methionine <=> ATP + L-Methionine + H2O (R00177, EC 2.5.1.6). Catalysed by S-adenosylmethionine synthetase: LBPG_00003.
* 2-Dehydropantoate <=> (R)-Pantoate. (R)-Pantoate + NADP+ <=> 2-Dehydropantoate + NADPH + H+ (R02472, EC 1.1.1.169). Catalysed by 2-dehydropantoate 2-reductase: LBPG_00387.
* dTDP-glucose <=> dTDP-4-oxo-6-deoxy-D-glucose. dTDP-glucose <=> dTDP-4-oxo-6-deoxy-D-glucose + H2O (R06513, EC 4.2.1.46). Catalysed by dTDP-glucose 4,6-dehydratase: LBPG_01978.
* Chorismate <=> Prephenate (R01715, EC 5.4.99.5). Catalysed by chorismate mutase: LBPG_00770.
* Phenylpyruvate <=> L-Phenylalanine. L-Phenylalanine + 2-Oxoglutarate <=> Phenylpyruvate + L-Glutamate (R00694, EC 2.6.1.9). Catalysed by histidinol-phosphate aminotransferase: LBPG_00393, LBPG_00403.
* L-Glutamate + L-Cysteine => gamma-L-Glutamyl-L-cysteine. ATP + L-Glutamate + L-Cysteine <=> ADP + Orthophosphate + gamma-L-Glutamyl-L-cysteine (R00894, EC 6.3.2.2). Catalysed by glutamate---cysteine ligase: LBPG_00623.
* trans,trans-Farnesyl diphosphate <=> di-trans,poly-cis-Undecaprenyl diphosphate. trans,trans-Farnesyl diphosphate + 8 Isopentenyl diphosphate <=> di-trans,poly-cis-Undecaprenyl diphosphate + 8 Diphosphate (R06447, EC 2.5.1.31). Catalysed by undecaprenyl diphosphate synthase: LBPG_00256.
* Acyl-carrier protein + Malonyl-CoA <=> Malonyl-[acyl-carrier protein]. Malonyl-CoA + Acyl-carrier protein <=> CoA + Malonyl-[acyl-carrier protein] (R01626, EC 2.3.1.39). Catalysed by [acyl-carrier-protein] S-malonyltransferase: LBPG_02036.
* Acetyl-CoA <=> Malonyl-CoA. ATP + Acetyl-CoA + HCO3- <=> ADP + Orthophosphate + Malonyl-CoA (R00742, EC 6.4.1.2). Catalysed by acetyl-CoA carboxylase, biotin carboxylase subunit: LBPG_02031; acetyl-CoA carboxylase carboxyl transferase subunit alpha: LBPG_02028; acetyl-CoA carboxylase carboxyl transferase subunit beta: LBPG_02030; acetyl-CoA carboxylase biotin carboxyl carrier protein: LBPG_02033.
* cis-beta-D-Glucosyl-2-hydroxycinnamate <=> cis-2-Hydroxycinnamate. cis-beta-D-Glucosyl-2-hydroxycinnamate + H2O <=> cis-2-Hydroxycinnamate + D-Glucose (R04998, EC 3.2.1.21). Catalysed by beta-glucosidase: LBPG_02765.
* Malonyl-CoA <=> Dodecanoyl-[acyl-carrier protein]. Malonyl-CoA + Acetyl-CoA <=> Dodecanoyl-[acyl-carrier protein] (R11671). Catalysed by 3-oxoacyl-[acyl-carrier protein] reductase: LBPG_00089, LBPG_01981, LBPG_02035; [acyl-carrier-protein] S-malonyltransferase: LBPG_02036.
* Oxaloacetate <=> Phosphoenolpyruvate. ATP + Oxaloacetate <=> ADP + Phosphoenolpyruvate + CO2 (R00341, EC 4.1.1.49). Catalysed by phosphoenolpyruvate carboxykinase (ATP): LBPG_01091.
* Phosphoenolpyruvate + Glycerone <=> Pyruvate + Glycerone phosphate (R01012, EC 2.7.1.121). Catalysed by phosphoenolpyruvate---glycerone phosphotransferase subunit DhaK: LBPG_02608.
* Pyruvate <=> Phosphoenolpyruvate. ATP + Pyruvate <=> ADP + Phosphoenolpyruvate (R00200, EC 2.7.1.40). Catalysed by pyruvate kinase: LBPG_00471.
* Pyruvate <=> Acetyl-CoA. Pyruvate + CoA + NAD+ <=> Acetyl-CoA + CO2 + NADH + H+ (R00209, EC 1.2.1.104). Catalysed by pyruvate dehydrogenase E1 component subunit alpha: LBPG_00521; pyruvate dehydrogenase E1 component subunit beta: LBPG_00520; dihydrolipoyl dehydrogenase: LBPG_00383, LBPG_00518; pyruvate dehydrogenase E2 component (dihydrolipoyllysine-residue acetyltransferase): LBPG_00519.
* L-Tyrosine <=> 3-(4-Hydroxyphenyl)pyruvate. L-Tyrosine + 2-Oxoglutarate <=> 3-(4-Hydroxyphenyl)pyruvate + L-Glutamate (R00734, EC 2.6.1.9). Catalysed by histidinol-phosphate aminotransferase: LBPG_00393, LBPG_00403.
* Dimethylallyl diphosphate <=> tRNA containing 6-isopentenyladenosine. Dimethylallyl diphosphate + tRNA adenine <=> Diphosphate + tRNA containing 6-isopentenyladenosine (R01122, EC 2.5.1.75). Catalysed by tRNA dimethylallyltransferase: LBPG_00931.
* Menaquinone <=> Menaquinol. Menaquinone + H+ + NADH <=> Menaquinol + NAD+ (R02964, EC 1.6.5.2). Catalysed by NAD(P)H dehydrogenase (quinone): LBPG_00289.
* Phylloquinol <=> Phylloquinone. Phylloquinone + NADH + H+ <=> Phylloquinol + NAD+ (R03816, EC 1.6.5.2). Catalysed by NAD(P)H dehydrogenase (quinone): LBPG_00289.
* (S)-2-Acetolactate <=> (R)-Acetoin. (S)-2-Acetolactate <=> (R)-Acetoin + CO2 (R02948, EC 4.1.1.5). Catalysed by acetolactate decarboxylase: LBPG_01823.
* 2-Oxoglutarate <=> Succinyl-CoA. 2-Oxoglutarate + CoA + NAD+ <=> Succinyl-CoA + CO2 + NADH + H+ (R08549, EC 1.2.1.105). Catalysed by dihydrolipoyl dehydrogenase: LBPG_00383, LBPG_00518.
* L-Glutamate <=> 2-Oxoglutarate. 2 L-Glutamate + NADP+ <=> L-Glutamine + 2-Oxoglutarate + NADPH + H+ (R00114, EC 1.4.1.13). Catalysed by glutamate synthase (NADPH) large chain: LBPG_03102; glutamate synthase (NADPH) small chain: LBPG_03101.
* L-Glutamate <=> L-Glutamyl 5-phosphate. ATP + L-Glutamate <=> ADP + L-Glutamyl 5-phosphate (R00239, EC 2.7.2.11). Catalysed by glutamate 5-kinase: LBPG_02273.
